One subsystem of model_Lplantarum_sampler (BioSystemsUM/merlinv4_paper), a genome-scale metabolic model of Lactiplantibacillus plantarum WCFS1: 58 reactions and 35 genes.

- H2O + 2',3'-Cyclic UMP ⇌ 3'-UMP in the inside. 2',3'-Cyclic UMP + H2O <=> 3'-UMP (EC 3.1.4.16), encoded by lp_2299 or lp_3400. KEGG R03538.
- H2O + 3'-UMP ⇌ Uridine + Orthophosphate in the inside. 3'-UMP + H2O <=> Uridine + Orthophosphate (EC 3.1.3.6), encoded by lp_2056 or lp_3400. KEGG R01877.
- dCTP + Uridine ⇌ dCDP + UMP in the inside. dCTP + Uridine <=> dCDP + UMP (EC 2.7.1.48), encoded by lp_1562. KEGG R02327.
- UTP + Uridine ⇌ UDP + UMP in the inside. UTP + Uridine <=> UDP + UMP (EC 2.7.1.48), encoded by lp_1562. KEGG R00967.
- GTP + Uridine ⇌ GDP + UMP in the inside. GTP + Uridine <=> GDP + UMP (EC 2.7.1.48), encoded by lp_1562. KEGG R00968.
- Orotidine 5'-phosphate ⇌ UMP + CO2 in the inside. Orotidine 5'-phosphate <=> UMP + CO2 (EC 4.1.1.23), encoded by lp_2698. KEGG R00965.
- Diphosphate + UMP ⇌ Uracil + 5-Phospho-alpha-D-ribose 1-diphosphate in the inside. UMP + Diphosphate <=> Uracil + 5-Phospho-alpha-D-ribose 1-diphosphate (EC 2.4.2.9), encoded by lp_1782 or lp_2374 or lp_2704. KEGG R00966.
- H2O + Uridine ⇌ D-Ribose + Uracil in the inside. Uridine + H2O <=> Uracil + D-Ribose (EC 3.2.2.3), encoded by lp_2591 or lp_2825. KEGG R01080.
- Deoxyuridine + Orthophosphate ⇌ Uracil + 2-Deoxy-D-ribose 1-phosphate in the inside. Deoxyuridine + Orthophosphate <=> Uracil + 2-Deoxy-D-ribose 1-phosphate (EC 2.4.2.1, 2.4.2.2, 2.4.2.3, 2.4.2.4), encoded by lp_0125. KEGG R02484.
- Diphosphate + Orotidine 5'-phosphate ⇌ Orotate + 5-Phospho-alpha-D-ribose 1-diphosphate in the inside. Orotidine 5'-phosphate + Diphosphate <=> Orotate + 5-Phospho-alpha-D-ribose 1-diphosphate (EC 2.4.2.10), encoded by lp_2697. KEGG R01870.
- (S)-Dihydroorotate + Fumarate ⇌ Orotate + Succinate in the inside. (S)-Dihydroorotate + Fumarate <=> Orotate + Succinate (EC 1.3.98.1), encoded by lp_2699. KEGG R01867.
- Uridine + dGTP ⇌ dGDP + UMP in the inside. dGTP + Uridine <=> dGDP + UMP (EC 2.7.1.48), encoded by lp_1562. KEGG R01880.
- H2O + UMP ⇌ Uridine + Orthophosphate in the inside. UMP + H2O <=> Uridine + Orthophosphate (EC 3.1.3.5), encoded by lp_2147 or lp_2056 or lp_2879 or lp_3400. KEGG R00963.
- Uridine + dUTP ⇌ dUDP + UMP in the inside. dUTP + Uridine <=> dUDP + UMP (EC 2.7.1.48), encoded by lp_1562. KEGG R02332.
- ATP + Uridine ⇌ ADP + UMP in the inside. ATP + Uridine <=> ADP + UMP (EC 2.7.1.213, 2.7.1.48), encoded by lp_1562. KEGG R00964.
- ATP + UMP ⇌ ADP + UDP in the inside. ATP + UMP <=> ADP + UDP (EC 2.7.4.4, 2.7.4.22, 2.7.4.14), encoded by lp_2053. KEGG R00158.
- ITP + Uridine ⇌ UMP + IDP in the inside. ITP + Uridine <=> IDP + UMP (EC 2.7.1.48), encoded by lp_1562. KEGG R00970.
- ITP + Cytidine ⇌ CMP + IDP in the inside. ITP + Cytidine <=> IDP + CMP (EC 2.7.1.48), encoded by lp_1562. KEGG R00962.
- Uridine + dTTP ⇌ dTDP + UMP in the inside. dTTP + Uridine <=> dTDP + UMP (EC 2.7.1.48), encoded by lp_1562. KEGG R02097.
- Uridine + dATP ⇌ dADP + UMP in the inside. dATP + Uridine <=> dADP + UMP (EC 2.7.1.48), encoded by lp_1562. KEGG R01549.
- dATP + Cytidine ⇌ CMP + dADP in the inside. dATP + Cytidine <=> dADP + CMP (EC 2.7.1.48), encoded by lp_1562. KEGG R01548.
- ATP + dTDP ⇌ ADP + dTTP in the inside. ATP + dTDP <=> ADP + dTTP (EC 2.7.4.6), encoded by lp_0242. KEGG R02093.
- dTTP + Cytidine ⇌ CMP + dTDP in the inside. dTTP + Cytidine <=> dTDP + CMP (EC 2.7.1.48), encoded by lp_1562. KEGG R02096.
- ATP + dTMP ⇌ ADP + dTDP in the inside. ATP + dTMP <=> ADP + dTDP (EC 2.7.4.9, 2.7.4.12), encoded by lp_0703. KEGG R02094.
- H2O + dUDP + Thioredoxin disulfide ⇌ UDP + Thioredoxin in the inside. dUDP + Thioredoxin disulfide + H2O <=> Thioredoxin + UDP (EC 1.17.4.1), encoded by lp_0692 or lp_0693. KEGG R02018.
- H2O + dCDP + Thioredoxin disulfide ⇌ CDP + Thioredoxin in the inside. dCDP + Thioredoxin disulfide + H2O <=> Thioredoxin + CDP (EC 1.17.4.1), encoded by lp_0692 or lp_0693. KEGG R02024.
- ATP + CDP ⇌ ADP + CTP in the inside. ATP + CDP <=> ADP + CTP (EC 2.7.4.6), encoded by lp_0242. KEGG R00570.
- Formate + CTP ⇌ H2O + dCTP + CO2 in the inside. CTP + Formate <=> dCTP + CO2 + H2O (EC 1.1.98.6), encoded by lp_2932. KEGG R11636.
- ATP + dCDP ⇌ dCTP + ADP in the inside. ATP + dCDP <=> ADP + dCTP (EC 2.7.4.6), encoded by lp_0242. KEGG R02326.
- dCTP + Cytidine ⇌ CMP + dCDP in the inside. dCTP + Cytidine <=> dCDP + CMP (EC 2.7.1.48), encoded by lp_1562. KEGG R02371.
- ATP + dCMP ⇌ ADP + dCDP in the inside. ATP + dCMP <=> ADP + dCDP (EC 2.7.4.25, 2.7.4.14), encoded by lp_1883. KEGG R01665.
- H2O + UTP + ATP + L-Glutamine ⇌ L-Glutamate + ADP + Orthophosphate + CTP in the inside. ATP + UTP + L-Glutamine + H2O <=> ADP + Orthophosphate + CTP + L-Glutamate (EC 6.3.4.2), encoded by lp_0481. KEGG R00573.
- H2O + 2 ATP + HCO3- + L-Glutamine ⇌ L-Glutamate + Carbamoyl phosphate + 2 ADP + Orthophosphate in the inside. 2 ATP + L-Glutamine + HCO3- + H2O <=> 2 ADP + Orthophosphate + L-Glutamate + Carbamoyl phosphate (EC 6.3.5.5), encoded by lp_0527 or lp_0526 or lp_1783 or lp_2700 or lp_1784 or lp_2701. KEGG R00575.
- L-Aspartate + Carbamoyl phosphate ⇌ N-Carbamoyl-L-aspartate + Orthophosphate in the inside. Carbamoyl phosphate + L-Aspartate <=> Orthophosphate + N-Carbamoyl-L-aspartate (EC 2.1.3.2), encoded by lp_2703. KEGG R01397.
- (S)-Dihydroorotate + H2O ⇌ N-Carbamoyl-L-aspartate in the inside. (S)-Dihydroorotate + H2O <=> N-Carbamoyl-L-aspartate (EC 3.5.2.3), encoded by lp_2702. KEGG R01993.
- UTP + Ammonia + ATP ⇌ ADP + Orthophosphate + CTP in the inside. ATP + UTP + Ammonia <=> ADP + Orthophosphate + CTP (EC 6.3.4.2), encoded by lp_0481. KEGG R00571.
- CMP + ATP ⇌ ADP + CDP in the inside. ATP + CMP <=> ADP + CDP (EC 2.7.4.25, 2.7.4.14), encoded by lp_1883. KEGG R00512.
- ATP + dUDP ⇌ ADP + dUTP in the inside. ATP + dUDP <=> ADP + dUTP (EC 2.7.4.6), encoded by lp_0242. KEGG R02331.
- UTP + Formate ⇌ H2O + CO2 + dUTP in the inside. UTP + Formate <=> dUTP + CO2 + H2O (EC 1.1.98.6), encoded by lp_2932. KEGG R11635.
- H2O + dUTP ⇌ Diphosphate + dUMP in the inside. dUTP + H2O <=> dUMP + Diphosphate (EC 3.6.1.23), encoded by lp_0604 or lp_1585. KEGG R02100.
- H2O + dUMP ⇌ Deoxyuridine + Orthophosphate in the inside. dUMP + H2O <=> Deoxyuridine + Orthophosphate (EC 3.1.3.89, 3.1.3.5), encoded by lp_2056 or lp_2879 or lp_3400 or lp_2147. KEGG R02102.
- ATP + Deoxyuridine ⇌ ADP + dUMP in the inside. ATP + Deoxyuridine <=> ADP + dUMP (EC 2.7.1.21), encoded by lp_2379. KEGG R02099.
- dUMP + 5,10-Methylenetetrahydrofolate ⇌ Dihydrofolate + dTMP in the inside. dUMP + 5,10-Methylenetetrahydrofolate <=> Dihydrofolate + dTMP (EC 2.1.1.45), encoded by lp_1870. KEGG R02101.
- H2O + dTMP ⇌ Thymidine + Orthophosphate in the inside. dTMP + H2O <=> Thymidine + Orthophosphate (EC 3.1.3.89, 3.1.3.5, 3.1.3.35), encoded by lp_2147 or lp_3400 or lp_2879 or lp_2056. KEGG R01569.
- ATP + Thymidine ⇌ ADP + dTMP in the inside. ATP + Thymidine <=> ADP + dTMP (EC 2.7.1.21), encoded by lp_2379. KEGG R01567.
- ATP + dUMP ⇌ ADP + dUDP in the inside. ATP + dUMP <=> ADP + dUDP (EC 2.7.4.4, 2.7.4.9), encoded by lp_0703. KEGG R02098.
- Cytidine + dUTP ⇌ CMP + dUDP in the inside. dUTP + Cytidine <=> dUDP + CMP (EC 2.7.1.48), encoded by lp_1562. KEGG R02372.
- dGTP + Cytidine ⇌ CMP + dGDP in the inside. dGTP + Cytidine <=> dGDP + CMP (EC 2.7.1.48), encoded by lp_1562. KEGG R02091.
- H2O + 2',3'-Cyclic CMP ⇌ 3'-CMP in the inside. 2',3'-Cyclic CMP + H2O <=> 3'-CMP (EC 3.1.4.16), encoded by lp_2299 or lp_3400. KEGG R03929.
- H2O + 3'-CMP ⇌ Orthophosphate + Cytidine in the inside. 3'-CMP + H2O <=> Cytidine + Orthophosphate (EC 3.1.3.6), encoded by lp_2056 or lp_3400. KEGG R02370.
- GTP + Cytidine ⇌ CMP + GDP in the inside. GTP + Cytidine <=> GDP + CMP (EC 2.7.1.48), encoded by lp_1562. KEGG R00517.
- UTP + Cytidine ⇌ CMP + UDP in the inside. UTP + Cytidine <=> UDP + CMP (EC 2.7.1.48), encoded by lp_1562. KEGG R00516.
- ATP + Cytidine ⇌ CMP + ADP in the inside. ATP + Cytidine <=> ADP + CMP (EC 2.7.1.213, 2.7.1.48), encoded by lp_1562. KEGG R00513.
- H2O + CMP ⇌ Orthophosphate + Cytidine in the inside. CMP + H2O <=> Cytidine + Orthophosphate (EC 3.1.3.91, 3.1.3.5), encoded by lp_2147 or lp_3400 or lp_2879 or lp_2056. KEGG R00511.
- H+ + NADH + (Z)-3-Ureidoacrylate peracid ⇌ H2O + NAD+ + Ureidoacrylate in the inside. (Z)-3-Ureidoacrylate peracid + NADH + H+ <=> Ureidoacrylate + NAD+ + H2O, no gene assigned. KEGG R09981.
- H2O + dCMP ⇌ Deoxycytidine + Orthophosphate in the inside. dCMP + H2O <=> Deoxycytidine + Orthophosphate (EC 3.1.3.89, 3.1.3.5), encoded by lp_2147 or lp_2056 or lp_3400 or lp_2879. KEGG R01664.
- ATP + UDP ⇌ UTP + ADP in the inside. ATP + UDP <=> ADP + UTP (EC 2.7.4.6), encoded by lp_0242. KEGG R00156.
- 2'-Deoxy-5-hydroxymethylcytidine-5'-diphosphate + ATP ⇌ 2'-Deoxy-5-hydroxymethylcytidine-5'-triphosphate + ADP in the inside. 2'-Deoxy-5-hydroxymethylcytidine-5'-diphosphate + ATP <=> 2'-Deoxy-5-hydroxymethylcytidine-5'-triphosphate + ADP (EC 2.7.4.6), encoded by lp_0242. KEGG R00139.

Genes: lp_1562, lp_2299, lp_3400, lp_2056, lp_2879, lp_2147, lp_2932, lp_0242, lp_0481, lp_0703, lp_1870, lp_2698, lp_0692, lp_0693, lp_2699, lp_1782, lp_2374, lp_2704, lp_2591, lp_2825, lp_2697, lp_2703, lp_0527, lp_0526, lp_1783, lp_2700, lp_1784, lp_2701, lp_2702, lp_2053, lp_2379, lp_0604, lp_1585, lp_1883, lp_0125

Subsystem: Pyrimidine metabolism